One subsystem of v1 (niazchebuet/mazie_CH), a genome-scale metabolic model of Zea mays: 58 reactions and 82 genes (part 2 of 3).
The model file names no subsystems; reactions are grouped by the subsystem or pathway that their identifiers have in BiGG, VMH, KEGG or MetaCyc, so a group may be only a fragment of its pathway.

(continued) LOC100273624 [GRMZM2G152258] or LOC103639250 [GRMZM2G308351] or LOC100273624 [GRMZM2G152258] or LOC100282854 [GRMZM2G109743] or LOC100273624 [GRMZM2G152258] or LOC100384630 [GRMZM2G053958] or LOC100273624 [GRMZM2G152258] or LOC100381485 [GRMZM2G147191] or LOC100273624 [GRMZM2G152258] or LOC103633384 [GRMZM2G076981] or LOC100273624 [GRMZM2G152258] or LOC100216664 [GRMZM2G006119] or LOC100273624 [GRMZM2G152258] or LOC100280106 [GRMZM2G025885] or LOC100273624 [GRMZM2G152258] or LOC103629782 [GRMZM2G018037] or LOC100273624 [GRMZM2G152258] or LOC100273876 [GRMZM2G041694] or LOC100273624 [GRMZM2G152258] or LOC100282128 [sca1] or LOC100273624 [GRMZM2G152258] or LOC100284029 [gpm720] or LOC100273624 [GRMZM2G152258] or LOC100274506 [GRMZM2G043602] or LOC100273624 [GRMZM2G152258] or LOC100277072 [GRMZM2G128146] or LOC100273624 [GRMZM2G152258] or gl8 or LOC100273624 [GRMZM2G152258] or LOC542459 [fdh1] or LOC100273624 [GRMZM2G152258] or LOC542364 [adh2] or LOC100273624 [GRMZM2G152258] or LOC100382854 [GRMZM2G047800] or LOC100273624 [GRMZM2G152258] or LOC103653730 [GRMZM2G087323] or LOC100273624 [GRMZM2G152258] or LOC100272578 [GRMZM2G149272] or LOC100273624 [GRMZM2G152258] or GRMZM2G005107 or LOC100273624 [GRMZM2G152258] or LOC100191925 [GRMZM2G065171] or LOC100273624 [GRMZM2G152258] or LOC100286255 [GRMZM2G108338] or LOC100273624 [GRMZM2G152258] or LOC103646607 [GRMZM2G351023] or LOC100273624 [GRMZM2G152258] or LOC103646611 [GRMZM2G069523] or LOC100273624 [GRMZM2G152258] or LOC100282413 [GRMZM2G003692] or LOC100273624 [GRMZM2G152258] or LOC103648195 [GRMZM2G308463] or LOC100273624 [GRMZM2G152258] or LOC103648197 [GRMZM2G066840] or LOC100273624 [GRMZM2G152258] or LOC100273217 [GRMZM2G154007] or LOC100273624 [GRMZM2G152258] or LOC100193894 [GRMZM2G397055] or LOC100273624 [GRMZM2G152258] or LOC100282692 [GRMZM2G141799] or LOC100273624 [GRMZM2G152258] or ts2 or LOC100273624 [GRMZM2G152258] or LOC100192507 [GRMZM2G464885] or LOC100273624 [GRMZM2G152258] or LOC100272357 [GRMZM2G152981] or LOC100273624 [GRMZM2G152258] or LOC100383565 [GRMZM2G152975] or LOC100273624 [GRMZM2G152258] or LOC100286139 [GRMZM2G115442] or LOC100273624 [GRMZM2G152258] or LOC542363 [adh1] or LOC100273624 [GRMZM2G152258] or LOC103644286 [GRMZM2G156739] or GRMZM2G358051 or LOC100383092 [GRMZM2G135277] or GRMZM2G358051 or GRMZM2G118183 or GRMZM2G358051 or GRMZM2G416110 or GRMZM2G358051 or LOC100273168 [GRMZM2G099696] or GRMZM2G358051 or LOC103504713 [GRMZM2G025243] or GRMZM2G358051 or GRMZM2G059361 or GRMZM2G358051 or LOC100272980 [GRMZM5G853065] or GRMZM2G358051 or LOC100272980 [GRMZM2G141256] or GRMZM2G358051 or LOC100272665 [GRMZM2G128577] or GRMZM2G358051 or LOC103639250 [GRMZM2G308351] or GRMZM2G358051 or LOC100282854 [GRMZM2G109743] or GRMZM2G358051 or LOC100384630 [GRMZM2G053958] or GRMZM2G358051 or LOC100381485 [GRMZM2G147191] or GRMZM2G358051 or LOC103633384 [GRMZM2G076981] or GRMZM2G358051 or LOC100216664 [GRMZM2G006119] or GRMZM2G358051 or LOC100280106 [GRMZM2G025885] or GRMZM2G358051 or LOC103629782 [GRMZM2G018037] or GRMZM2G358051 or LOC100273876 [GRMZM2G041694] or GRMZM2G358051 or LOC100282128 [sca1] or GRMZM2G358051 or LOC100284029 [gpm720] or GRMZM2G358051 or LOC100274506 [GRMZM2G043602] or GRMZM2G358051 or LOC100277072 [GRMZM2G128146] or GRMZM2G358051 or gl8 or GRMZM2G358051 or LOC542459 [fdh1] or GRMZM2G358051 or LOC542364 [adh2] or GRMZM2G358051 or LOC100382854 [GRMZM2G047800] or GRMZM2G358051 or LOC103653730 [GRMZM2G087323] or GRMZM2G358051 or LOC100272578 [GRMZM2G149272] or GRMZM2G358051 or GRMZM2G005107 or GRMZM2G358051 or LOC100191925 [GRMZM2G065171] or GRMZM2G358051 or LOC100286255 [GRMZM2G108338] or GRMZM2G358051 or LOC103646607 [GRMZM2G351023] or GRMZM2G358051 or LOC103646611 [GRMZM2G069523] or GRMZM2G358051 or LOC100282413 [GRMZM2G003692] or GRMZM2G358051 or LOC103648195 [GRMZM2G308463] or GRMZM2G358051 or LOC103648197 [GRMZM2G066840] or GRMZM2G358051 or LOC100273217 [GRMZM2G154007] or GRMZM2G358051 or LOC100193894 [GRMZM2G397055] or GRMZM2G358051 or LOC100282692 [GRMZM2G141799] or GRMZM2G358051 or ts2 or GRMZM2G358051 or LOC100192507 [GRMZM2G464885] or GRMZM2G358051 or LOC100272357 [GRMZM2G152981] or GRMZM2G358051 or LOC100383565 [GRMZM2G152975] or GRMZM2G358051 or LOC100286139 [GRMZM2G115442] or GRMZM2G358051 or LOC542363 [adh1] or GRMZM2G358051 or LOC103644286 [GRMZM2G156739] or LOC100383092 [GRMZM2G135277] or GRMZM2G118183 or LOC100383092 [GRMZM2G135277] or GRMZM2G416110 or LOC100383092 [GRMZM2G135277] or LOC100273168 [GRMZM2G099696] or LOC100383092 [GRMZM2G135277] or LOC103504713 [GRMZM2G025243] or LOC100383092 [GRMZM2G135277] or GRMZM2G059361 or LOC100383092 [GRMZM2G135277] or LOC100272980 [GRMZM5G853065] or LOC100383092 [GRMZM2G135277] or LOC100272980 [GRMZM2G141256] or LOC100383092 [GRMZM2G135277] or LOC100272665 [GRMZM2G128577] or LOC100383092 [GRMZM2G135277] or LOC103639250 [GRMZM2G308351] or LOC100383092 [GRMZM2G135277] or LOC100282854 [GRMZM2G109743] or LOC100383092 [GRMZM2G135277] or LOC100384630 [GRMZM2G053958] or LOC100383092 [GRMZM2G135277] or LOC100381485 [GRMZM2G147191] or LOC100383092 [GRMZM2G135277] or LOC103633384 [GRMZM2G076981] or LOC100383092 [GRMZM2G135277] or LOC100216664 [GRMZM2G006119] or LOC100383092 [GRMZM2G135277] or LOC100280106 [GRMZM2G025885] or LOC100383092 [GRMZM2G135277] or LOC103629782 [GRMZM2G018037] or LOC100383092 [GRMZM2G135277] or LOC100273876 [GRMZM2G041694] or LOC100383092 [GRMZM2G135277] or LOC100282128 [sca1] or LOC100383092 [GRMZM2G135277] or LOC100284029 [gpm720] or LOC100383092 [GRMZM2G135277] or LOC100274506 [GRMZM2G043602] or LOC100383092 [GRMZM2G135277] or LOC100277072 [GRMZM2G128146] or LOC100383092 [GRMZM2G135277] or gl8 or LOC100383092 [GRMZM2G135277] or LOC542459 [fdh1] or LOC100383092 [GRMZM2G135277] or LOC542364 [adh2] or LOC100383092 [GRMZM2G135277] or LOC100382854 [GRMZM2G047800] or LOC100383092 [GRMZM2G135277] or LOC103653730 [GRMZM2G087323] or LOC100383092 [GRMZM2G135277] or LOC100272578 [GRMZM2G149272] or LOC100383092 [GRMZM2G135277] or GRMZM2G005107 or LOC100383092 [GRMZM2G135277] or LOC100191925 [GRMZM2G065171] or LOC100383092 [GRMZM2G135277] or LOC100286255 [GRMZM2G108338] or LOC100383092 [GRMZM2G135277] or LOC103646607 [GRMZM2G351023] or LOC100383092 [GRMZM2G135277] or LOC103646611 [GRMZM2G069523] or LOC100383092 [GRMZM2G135277] or LOC100282413 [GRMZM2G003692] or LOC100383092 [GRMZM2G135277] or LOC103648195 [GRMZM2G308463] or LOC100383092 [GRMZM2G135277] or LOC103648197 [GRMZM2G066840] or LOC100383092 [GRMZM2G135277] or LOC100273217 [GRMZM2G154007] or LOC100383092 [GRMZM2G135277] or LOC100193894 [GRMZM2G397055] or LOC100383092 [GRMZM2G135277] or LOC100282692 [GRMZM2G141799] or LOC100383092 [GRMZM2G135277] or ts2 or LOC100383092 [GRMZM2G135277] or LOC100192507 [GRMZM2G464885] or LOC100383092 [GRMZM2G135277] or LOC100272357 [GRMZM2G152981] or LOC100383092 [GRMZM2G135277] or LOC100383565 [GRMZM2G152975] or LOC100383092 [GRMZM2G135277] or LOC100286139 [GRMZM2G115442] or LOC100383092 [GRMZM2G135277] or LOC542363 [adh1] or LOC100383092 [GRMZM2G135277] or LOC103644286 [GRMZM2G156739] or GRMZM2G118183 or GRMZM2G416110 or GRMZM2G118183 or LOC100273168 [GRMZM2G099696] or GRMZM2G118183 or LOC103504713 [GRMZM2G025243] or GRMZM2G118183 or GRMZM2G059361 or GRMZM2G118183 or LOC100272980 [GRMZM5G853065] or GRMZM2G118183 or LOC100272980 [GRMZM2G141256] or GRMZM2G118183 or LOC100272665 [GRMZM2G128577] or GRMZM2G118183 or LOC103639250 [GRMZM2G308351] or GRMZM2G118183 or LOC100282854 [GRMZM2G109743] or GRMZM2G118183 or LOC100384630 [GRMZM2G053958] or GRMZM2G118183 or LOC100381485 [GRMZM2G147191] or GRMZM2G118183 or LOC103633384 [GRMZM2G076981] or GRMZM2G118183 or LOC100216664 [GRMZM2G006119] or GRMZM2G118183 or LOC100280106 [GRMZM2G025885] or GRMZM2G118183 or LOC103629782 [GRMZM2G018037] or GRMZM2G118183 or LOC100273876 [GRMZM2G041694] or GRMZM2G118183 or LOC100282128 [sca1] or GRMZM2G118183 or LOC100284029 [gpm720] or GRMZM2G118183 or LOC100274506 [GRMZM2G043602] or GRMZM2G118183 or LOC100277072 [GRMZM2G128146] or GRMZM2G118183 or gl8 or GRMZM2G118183 or LOC542459 [fdh1] or GRMZM2G118183 or LOC542364 [adh2] or GRMZM2G118183 or LOC100382854 [GRMZM2G047800] or GRMZM2G118183 or LOC103653730 [GRMZM2G087323] or GRMZM2G118183 or LOC100272578 [GRMZM2G149272] or GRMZM2G118183 or GRMZM2G005107 or GRMZM2G118183 or LOC100191925 [GRMZM2G065171] or GRMZM2G118183 or LOC100286255 [GRMZM2G108338] or GRMZM2G118183 or LOC103646607 [GRMZM2G351023] or GRMZM2G118183 or LOC103646611 [GRMZM2G069523] or GRMZM2G118183 or LOC100282413 [GRMZM2G003692] or GRMZM2G118183 or LOC103648195 [GRMZM2G308463] or GRMZM2G118183 or LOC103648197 [GRMZM2G066840] or GRMZM2G118183 or LOC100273217 [GRMZM2G154007] or GRMZM2G118183 or LOC100193894 [GRMZM2G397055] or GRMZM2G118183 or LOC100282692 [GRMZM2G141799] or GRMZM2G118183 or ts2 or GRMZM2G118183 or LOC100192507 [GRMZM2G464885] or GRMZM2G118183 or LOC100272357 [GRMZM2G152981] or GRMZM2G118183 or LOC100383565 [GRMZM2G152975] or GRMZM2G118183 or LOC100286139 [GRMZM2G115442] or GRMZM2G118183 or LOC542363 [adh1] or GRMZM2G118183 or LOC103644286 [GRMZM2G156739] or GRMZM2G416110 or LOC100273168 [GRMZM2G099696] or GRMZM2G416110 or LOC103504713 [GRMZM2G025243] or GRMZM2G416110 or GRMZM2G059361 or GRMZM2G416110 or LOC100272980 [GRMZM5G853065] or GRMZM2G416110 or LOC100272980 [GRMZM2G141256] or GRMZM2G416110 or LOC100272665 [GRMZM2G128577] or GRMZM2G416110 or LOC103639250 [GRMZM2G308351] or GRMZM2G416110 or LOC100282854 [GRMZM2G109743] or GRMZM2G416110 or LOC100384630 [GRMZM2G053958] or GRMZM2G416110 or LOC100381485 [GRMZM2G147191] or GRMZM2G416110 or LOC103633384 [GRMZM2G076981] or GRMZM2G416110 or LOC100216664 [GRMZM2G006119] or GRMZM2G416110 or LOC100280106 [GRMZM2G025885] or GRMZM2G416110 or LOC103629782 [GRMZM2G018037] or GRMZM2G416110 or LOC100273876 [GRMZM2G041694] or GRMZM2G416110 or LOC100282128 [sca1] or GRMZM2G416110 or LOC100284029 [gpm720] or GRMZM2G416110 or LOC100274506 [GRMZM2G043602] or GRMZM2G416110 or LOC100277072 [GRMZM2G128146] or GRMZM2G416110 or gl8 or GRMZM2G416110 or LOC542459 [fdh1] or GRMZM2G416110 or LOC542364 [adh2] or GRMZM2G416110 or LOC100382854 [GRMZM2G047800] or GRMZM2G416110 or LOC103653730 [GRMZM2G087323] or GRMZM2G416110 or LOC100272578 [GRMZM2G149272] or GRMZM2G416110 or GRMZM2G005107 or GRMZM2G416110 or LOC100191925 [GRMZM2G065171] or GRMZM2G416110 or LOC100286255 [GRMZM2G108338] or GRMZM2G416110 or LOC103646607 [GRMZM2G351023] or GRMZM2G416110 or LOC103646611 [GRMZM2G069523] or GRMZM2G416110 or LOC100282413 [GRMZM2G003692] or GRMZM2G416110 or LOC103648195 [GRMZM2G308463] or GRMZM2G416110 or LOC103648197 [GRMZM2G066840] or GRMZM2G416110 or LOC100273217 [GRMZM2G154007] or GRMZM2G416110 or LOC100193894 [GRMZM2G397055] or GRMZM2G416110 or LOC100282692 [GRMZM2G141799] or GRMZM2G416110 or ts2 or GRMZM2G416110 or LOC100192507 [GRMZM2G464885] or GRMZM2G416110 or LOC100272357 [GRMZM2G152981] or GRMZM2G416110 or LOC100383565 [GRMZM2G152975] or GRMZM2G416110 or LOC100286139 [GRMZM2G115442] or GRMZM2G416110 or LOC542363 [adh1] or GRMZM2G416110 or LOC103644286 [GRMZM2G156739] or LOC100273168 [GRMZM2G099696] or LOC103504713 [GRMZM2G025243] or LOC100273168 [GRMZM2G099696] or GRMZM2G059361 or LOC100273168 [GRMZM2G099696] or LOC100272980 [GRMZM5G853065] or LOC100273168 [GRMZM2G099696] or LOC100272980 [GRMZM2G141256] or LOC100273168 [GRMZM2G099696] or LOC100272665 [GRMZM2G128577] or LOC100273168 [GRMZM2G099696] or LOC103639250 [GRMZM2G308351] or LOC100273168 [GRMZM2G099696] or LOC100282854 [GRMZM2G109743] or LOC100273168 [GRMZM2G099696] or LOC100384630 [GRMZM2G053958] or LOC100273168 [GRMZM2G099696] or LOC100381485 [GRMZM2G147191] or LOC100273168 [GRMZM2G099696] or LOC103633384 [GRMZM2G076981] or LOC100273168 [GRMZM2G099696] or LOC100216664 [GRMZM2G006119] or LOC100273168 [GRMZM2G099696] or LOC100280106 [GRMZM2G025885] or LOC100273168 [GRMZM2G099696] or LOC103629782 [GRMZM2G018037] or LOC100273168 [GRMZM2G099696] or LOC100273876 [GRMZM2G041694] or LOC100273168 [GRMZM2G099696] or LOC100282128 [sca1] or LOC100273168 [GRMZM2G099696] or LOC100284029 [gpm720] or LOC100273168 [GRMZM2G099696] or LOC100274506 [GRMZM2G043602] or LOC100273168 [GRMZM2G099696] or LOC100277072 [GRMZM2G128146] or LOC100273168 [GRMZM2G099696] or gl8 or LOC100273168 [GRMZM2G099696] or LOC542459 [fdh1] or LOC100273168 [GRMZM2G099696] or LOC542364 [adh2] or LOC100273168 [GRMZM2G099696] or LOC100382854 [GRMZM2G047800] or LOC100273168 [GRMZM2G099696] or LOC103653730 [GRMZM2G087323] or LOC100273168 [GRMZM2G099696] or LOC100272578 [GRMZM2G149272] or LOC100273168 [GRMZM2G099696] or GRMZM2G005107 or LOC100273168 [GRMZM2G099696] or LOC100191925 [GRMZM2G065171] or LOC100273168 [GRMZM2G099696] or LOC100286255 [GRMZM2G108338] or LOC100273168 [GRMZM2G099696] or LOC103646607 [GRMZM2G351023] or LOC100273168 [GRMZM2G099696] or LOC103646611 [GRMZM2G069523] or LOC100273168 [GRMZM2G099696] or LOC100282413 [GRMZM2G003692] or LOC100273168 [GRMZM2G099696] or LOC103648195 [GRMZM2G308463] or LOC100273168 [GRMZM2G099696] or LOC103648197 [GRMZM2G066840] or LOC100273168 [GRMZM2G099696] or LOC100273217 [GRMZM2G154007] or LOC100273168 [GRMZM2G099696] or LOC100193894 [GRMZM2G397055] or LOC100273168 [GRMZM2G099696] or LOC100282692 [GRMZM2G141799] or LOC100273168 [GRMZM2G099696] or ts2 or LOC100273168 [GRMZM2G099696] or LOC100192507 [GRMZM2G464885] or LOC100273168 [GRMZM2G099696] or LOC100272357 [GRMZM2G152981] or LOC100273168 [GRMZM2G099696] or LOC100383565 [GRMZM2G152975] or LOC100273168 [GRMZM2G099696] or LOC100286139 [GRMZM2G115442] or LOC100273168 [GRMZM2G099696] or LOC542363 [adh1] or LOC100273168 [GRMZM2G099696] or LOC103644286 [GRMZM2G156739] or LOC103504713 [GRMZM2G025243] or GRMZM2G059361 or LOC103504713 [GRMZM2G025243] or LOC100272980 [GRMZM5G853065] or LOC103504713 [GRMZM2G025243] or LOC100272980 [GRMZM2G141256] or LOC103504713 [GRMZM2G025243] or LOC100272665 [GRMZM2G128577] or LOC103504713 [GRMZM2G025243] or LOC103639250 [GRMZM2G308351] or LOC103504713 [GRMZM2G025243] or LOC100282854 [GRMZM2G109743] or LOC103504713 [GRMZM2G025243] or LOC100384630 [GRMZM2G053958] or LOC103504713 [GRMZM2G025243] or LOC100381485 [GRMZM2G147191] or LOC103504713 [GRMZM2G025243] or LOC103633384 [GRMZM2G076981] or LOC103504713 [GRMZM2G025243] or LOC100216664 [GRMZM2G006119] or LOC103504713 [GRMZM2G025243] or LOC100280106 [GRMZM2G025885] or LOC103504713 [GRMZM2G025243] or LOC103629782 [GRMZM2G018037] or LOC103504713 [GRMZM2G025243] or LOC100273876 [GRMZM2G041694] or LOC103504713 [GRMZM2G025243] or LOC100282128 [sca1] or LOC103504713 [GRMZM2G025243] or LOC100284029 [gpm720] or LOC103504713 [GRMZM2G025243] or LOC100274506 [GRMZM2G043602] or LOC103504713 [GRMZM2G025243] or LOC100277072 [GRMZM2G128146] or LOC103504713 [GRMZM2G025243] or gl8 or LOC103504713 [GRMZM2G025243] or LOC542459 [fdh1] or LOC103504713 [GRMZM2G025243] or LOC542364 [adh2] or LOC103504713 [GRMZM2G025243] or LOC100382854 [GRMZM2G047800] or LOC103504713 [GRMZM2G025243] or LOC103653730 [GRMZM2G087323] or LOC103504713 [GRMZM2G025243] or LOC100272578 [GRMZM2G149272] or LOC103504713 [GRMZM2G025243] or GRMZM2G005107 or LOC103504713 [GRMZM2G025243] or LOC100191925 [GRMZM2G065171] or LOC103504713 [GRMZM2G025243] or LOC100286255 [GRMZM2G108338] or LOC103504713 [GRMZM2G025243] or LOC103646607 [GRMZM2G351023] or LOC103504713 [GRMZM2G025243] or LOC103646611 [GRMZM2G069523] or LOC103504713 [GRMZM2G025243] or LOC100282413 [GRMZM2G003692] or LOC103504713 [GRMZM2G025243] or LOC103648195 [GRMZM2G308463] or LOC103504713 [GRMZM2G025243] or LOC103648197 [GRMZM2G066840] or LOC103504713 [GRMZM2G025243] or LOC100273217 [GRMZM2G154007] or LOC103504713 [GRMZM2G025243] or LOC100193894 [GRMZM2G397055] or LOC103504713 [GRMZM2G025243] or LOC100282692 [GRMZM2G141799] or LOC103504713 [GRMZM2G025243] or ts2 or LOC103504713 [GRMZM2G025243] or LOC100192507 [GRMZM2G464885] or LOC103504713 [GRMZM2G025243] or LOC100272357 [GRMZM2G152981] or LOC103504713 [GRMZM2G025243] or LOC100383565 [GRMZM2G152975] or LOC103504713 [GRMZM2G025243] or LOC100286139 [GRMZM2G115442] or LOC103504713 [GRMZM2G025243] or LOC542363 [adh1] or LOC103504713 [GRMZM2G025243] or LOC103644286 [GRMZM2G156739] or GRMZM2G059361 or LOC100272980 [GRMZM5G853065] or GRMZM2G059361 or LOC100272980 [GRMZM2G141256] or GRMZM2G059361 or LOC100272665 [GRMZM2G128577] or GRMZM2G059361 or LOC103639250 [GRMZM2G308351] or GRMZM2G059361 or LOC100282854 [GRMZM2G109743] or GRMZM2G059361 or LOC100384630 [GRMZM2G053958] or GRMZM2G059361 or LOC100381485 [GRMZM2G147191] or GRMZM2G059361 or LOC103633384 [GRMZM2G076981] or GRMZM2G059361 or LOC100216664 [GRMZM2G006119] or GRMZM2G059361 or LOC100280106 [GRMZM2G025885] or GRMZM2G059361 or LOC103629782 [GRMZM2G018037] or GRMZM2G059361 or LOC100273876 [GRMZM2G041694] or GRMZM2G059361 or LOC100282128 [sca1] or GRMZM2G059361 or LOC100284029 [gpm720] or GRMZM2G059361 or LOC100274506 [GRMZM2G043602] or GRMZM2G059361 or LOC100277072 [GRMZM2G128146] or GRMZM2G059361 or gl8 or GRMZM2G059361 or LOC542459 [fdh1] or GRMZM2G059361 or LOC542364 [adh2] or GRMZM2G059361 or LOC100382854 [GRMZM2G047800] or GRMZM2G059361 or LOC103653730 [GRMZM2G087323] or GRMZM2G059361 or LOC100272578 [GRMZM2G149272] or GRMZM2G059361 or GRMZM2G005107 or GRMZM2G059361 or LOC100191925 [GRMZM2G065171] or GRMZM2G059361 or LOC100286255 [GRMZM2G108338] or GRMZM2G059361 or LOC103646607 [GRMZM2G351023] or GRMZM2G059361 or LOC103646611 [GRMZM2G069523] or GRMZM2G059361 or LOC100282413 [GRMZM2G003692] or GRMZM2G059361 or LOC103648195 [GRMZM2G308463] or GRMZM2G059361 or LOC103648197 [GRMZM2G066840] or GRMZM2G059361 or LOC100273217 [GRMZM2G154007] or GRMZM2G059361 or LOC100193894 [GRMZM2G397055] or GRMZM2G059361 or LOC100282692 [GRMZM2G141799] or GRMZM2G059361 or ts2 or GRMZM2G059361 or LOC100192507 [GRMZM2G464885] or GRMZM2G059361 or LOC100272357 [GRMZM2G152981] or GRMZM2G059361 or LOC100383565 [GRMZM2G152975] or GRMZM2G059361 or LOC100286139 [GRMZM2G115442] or GRMZM2G059361 or LOC542363 [adh1] or GRMZM2G059361 or LOC103644286 [GRMZM2G156739] or LOC100272980 [GRMZM5G853065] or LOC100272980 [GRMZM2G141256] or LOC100272980 [GRMZM5G853065] or LOC100272665 [GRMZM2G128577] or LOC100272980 [GRMZM5G853065] or LOC103639250 [GRMZM2G308351] or LOC100272980 [GRMZM5G853065] or LOC100282854 [GRMZM2G109743] or LOC100272980 [GRMZM5G853065] or LOC100384630 [GRMZM2G053958] or LOC100272980 [GRMZM5G853065] or LOC100381485 [GRMZM2G147191] or LOC100272980 [GRMZM5G853065] or LOC103633384 [GRMZM2G076981] or LOC100272980 [GRMZM5G853065] or LOC100216664 [GRMZM2G006119] or LOC100272980 [GRMZM5G853065] or LOC100280106 [GRMZM2G025885] or LOC100272980 [GRMZM5G853065] or LOC103629782 [GRMZM2G018037] or LOC100272980 [GRMZM5G853065] or LOC100273876 [GRMZM2G041694] or LOC100272980 [GRMZM5G853065] or LOC100282128 [sca1] or LOC100272980 [GRMZM5G853065] or LOC100284029 [gpm720] or LOC100272980 [GRMZM5G853065] or LOC100274506 [GRMZM2G043602] or LOC100272980 [GRMZM5G853065] or LOC100277072 [GRMZM2G128146] or LOC100272980 [GRMZM5G853065] or gl8 or LOC100272980 [GRMZM5G853065] or LOC542459 [fdh1] or LOC100272980 [GRMZM5G853065] or LOC542364 [adh2] or LOC100272980 [GRMZM5G853065] or LOC100382854 [GRMZM2G047800] or LOC100272980 [GRMZM5G853065] or LOC103653730 [GRMZM2G087323] or LOC100272980 [GRMZM5G853065] or LOC100272578 [GRMZM2G149272] or LOC100272980 [GRMZM5G853065] or GRMZM2G005107 or LOC100272980 [GRMZM5G853065] or LOC100191925 [GRMZM2G065171] or LOC100272980 [GRMZM5G853065] or LOC100286255 [GRMZM2G108338] or LOC100272980 [GRMZM5G853065] or LOC103646607 [GRMZM2G351023] or LOC100272980 [GRMZM5G853065] or LOC103646611 [GRMZM2G069523] or LOC100272980 [GRMZM5G853065] or LOC100282413 [GRMZM2G003692] or LOC100272980 [GRMZM5G853065] or LOC103648195 [GRMZM2G308463] or LOC100272980 [GRMZM5G853065] or LOC103648197 [GRMZM2G066840] or LOC100272980 [GRMZM5G853065] or LOC100273217 [GRMZM2G154007] or LOC100272980 [GRMZM5G853065] or LOC100193894 [GRMZM2G397055] or LOC100272980 [GRMZM5G853065] or LOC100282692 [GRMZM2G141799] or LOC100272980 [GRMZM5G853065] or ts2 or LOC100272980 [GRMZM5G853065] or LOC100192507 [GRMZM2G464885] or LOC100272980 [GRMZM5G853065] or LOC100272357 [GRMZM2G152981] or LOC100272980 [GRMZM5G853065] or LOC100383565 [GRMZM2G152975] or LOC100272980 [GRMZM5G853065] or LOC100286139 [GRMZM2G115442] or LOC100272980 [GRMZM5G853065] or LOC542363 [adh1] or LOC100272980 [GRMZM5G853065] or LOC103644286 [GRMZM2G156739] or LOC100272980 [GRMZM2G141256] or LOC100272665 [GRMZM2G128577] or LOC100272980 [GRMZM2G141256] or LOC103639250 [GRMZM2G308351] or LOC100272980 [GRMZM2G141256] or LOC100282854 [GRMZM2G109743] or LOC100272980 [GRMZM2G141256] or LOC100384630 [GRMZM2G053958] or LOC100272980 [GRMZM2G141256] or LOC100381485 [GRMZM2G147191] or LOC100272980 [GRMZM2G141256] or LOC103633384 [GRMZM2G076981] or LOC100272980 [GRMZM2G141256] or LOC100216664 [GRMZM2G006119] or LOC100272980 [GRMZM2G141256] or LOC100280106 [GRMZM2G025885] or LOC100272980 [GRMZM2G141256] or LOC103629782 [GRMZM2G018037] or LOC100272980 [GRMZM2G141256] or LOC100273876 [GRMZM2G041694] or LOC100272980 [GRMZM2G141256] or LOC100282128 [sca1] or LOC100272980 [GRMZM2G141256] or LOC100284029 [gpm720] or LOC100272980 [GRMZM2G141256] or LOC100274506 [GRMZM2G043602] or LOC100272980 [GRMZM2G141256] or LOC100277072 [GRMZM2G128146] or LOC100272980 [GRMZM2G141256] or gl8 or LOC100272980 [GRMZM2G141256] or LOC542459 [fdh1] or LOC100272980 [GRMZM2G141256] or LOC542364 [adh2] or LOC100272980 [GRMZM2G141256] or LOC100382854 [GRMZM2G047800] or LOC100272980 [GRMZM2G141256] or LOC103653730 [GRMZM2G087323] or LOC100272980 [GRMZM2G141256] or LOC100272578 [GRMZM2G149272] or LOC100272980 [GRMZM2G141256] or GRMZM2G005107 or LOC100272980 [GRMZM2G141256] or LOC100191925 [GRMZM2G065171] or LOC100272980 [GRMZM2G141256] or LOC100286255 [GRMZM2G108338] or LOC100272980 [GRMZM2G141256] or LOC103646607 [GRMZM2G351023] or LOC100272980 [GRMZM2G141256] or LOC103646611 [GRMZM2G069523] or LOC100272980 [GRMZM2G141256] or LOC100282413 [GRMZM2G003692] or LOC100272980 [GRMZM2G141256] or LOC103648195 [GRMZM2G308463] or LOC100272980 [GRMZM2G141256] or LOC103648197 [GRMZM2G066840] or LOC100272980 [GRMZM2G141256] or LOC100273217 [GRMZM2G154007] or LOC100272980 [GRMZM2G141256] or LOC100193894 [GRMZM2G397055] or LOC100272980 [GRMZM2G141256] or LOC100282692 [GRMZM2G141799] or LOC100272980 [GRMZM2G141256] or ts2 or LOC100272980 [GRMZM2G141256]

14. L-tyrosine ammonia-lyase (trans-p-hydroxycinnamate-forming)
   L-Tyrosine ⇌ Ammonia + 4-Coumarate  ( Bundle sheath cytosol)
   Genes: ACG44219

15. L-tyrosine ammonia-lyase (trans-p-hydroxycinnamate-forming)
   L-Tyrosine ⇌ Ammonia + 4-Coumarate  ( Bundle sheath plastid)
   Genes: ACG44219

16. L-tyrosine ammonia-lyase (trans-p-hydroxycinnamate-forming)
   L-Tyrosine ⇌ Ammonia + 4-Coumarate  ( Mesophyll plastid)
   Genes: ACG44219

17. 4-fumarylacetoacetate fumarylhydrolase
   H2O + 4-Fumaryl-Acetoacetate → Fum + 3-Ketobutyrate  ( Bundle sheath plastid)
   Genes: LOC100192910 [GRMZM2G093359]

18. 4-fumarylacetoacetate fumarylhydrolase
   H2O + 4-Fumaryl-Acetoacetate → Fum + 3-Ketobutyrate  ( Mesophyll plastid)
   Genes: LOC100192910 [GRMZM2G093359]

19. 3,4-Dihydroxy-L-phenylalanine carboxy-lyase
   3,4-Dihydroxy-L-Phenylalanine ⇌ CO2 + Dopamine  ( Mesophyll cytosol)
   Genes: LOC100274380 [GRMZM2G108514] or LOC100285936 [GRMZM2G093125] or LOC100281591 [GRMZM2G009400]

20. 3,4-dihydroxyphenetylamine,ascorbate oxygen oxidoreductase (beta-hydroxylating)
   Oxygen + Ascorbate + Dopamine → H2O + Dehydroascorbate + L-Noradrenaline  ( Mesophyll cytosol)
   Genes: LOC100217044 [GRMZM2G331638] or LOC100856943 [GRMZM2G108851] or LOC100217044 [GRMZM2G331638] or LOC100272529 [GRMZM2G041394] or LOC100217044 [GRMZM2G331638] or LOC103629698 [GRMZM2G171328] or LOC100217044 [GRMZM2G331638] or LOC100282143 [GRMZM2G112530] or LOC100856943 [GRMZM2G108851] or LOC100272529 [GRMZM2G041394] or LOC100856943 [GRMZM2G108851] or LOC103629698 [GRMZM2G171328] or LOC100856943 [GRMZM2G108851] or LOC100282143 [GRMZM2G112530] or LOC100272529 [GRMZM2G041394] or LOC103629698 [GRMZM2G171328] or LOC100272529 [GRMZM2G041394] or LOC100282143 [GRMZM2G112530] or LOC103629698 [GRMZM2G171328] or LOC100282143 [GRMZM2G112530]

21. 4-(2-Aminoethyl)-1,2-benzenediol oxygen oxidoreductase(deaminating)(flavin-containing)
   H2O + Oxygen + Dopamine → Ammonia + Hydrogen Peroxide + 3,4-Dihydroxyphenylacetaldehyde  ( Mesophyll cytosol)
   Genes: LOC100383438 [GRMZM2G147884] or LOC103641531 [GRMZM2G359298] or LOC100383438 [GRMZM2G147884] or LOC100279491 [GRMZM2G042660] or LOC103641531 [GRMZM2G359298] or LOC100279491 [GRMZM2G042660]

22. rxn01824
   NADPH + Oxygen + Homogentisate → H+ + H2O + CO2 + NADP + Gentisate Aldehyde  ( Bundle sheath mitochondria)
   Genes: GRMZM2G042269

23. rxn01824
   NADPH + Oxygen + Homogentisate → H2O + NADP + H+ + CO2 + Gentisate Aldehyde  ( Bundle sheath plastid)
   Genes: GRMZM2G042269

24. rxn01824
   Oxygen + NADPH + Homogentisate → H+ + NADP + H2O + CO2 + Gentisate Aldehyde  ( Bundle Sheath Peroxisome)
   Genes: GRMZM2G042269

25. rxn01824
   NADPH + Oxygen + Homogentisate → H+ + H2O + CO2 + NADP + Gentisate Aldehyde  ( Mesophyll mitochondria)
   Genes: GRMZM2G042269

26. rxn01824
   NADPH + Oxygen + Homogentisate → H2O + CO2 + H+ + NADP + Gentisate Aldehyde  ( Mesophyll plastid)
   Genes: GRMZM2G042269

27. Homogentisate oxygen 1,2-oxidoreductase (decyclizing)
   Oxygen + Homogentisate → 4-Maleyl-Acetoacetate  ( Bundle sheath cytosol)
   Genes: LOC100192757 [GRMZM2G154093]

28. 4-Maleylacetoacetate cis-trans-isomerase
   4-Maleyl-Acetoacetate ⇌ 4-Fumaryl-Acetoacetate  ( Bundle sheath cytosol)
   Genes: LOC100283891 [GRMZM2G124974]

29. 4-fumarylacetoacetate fumarylhydrolase
   H2O + 4-Fumaryl-Acetoacetate → Fum + 3-Ketobutyrate  ( Bundle sheath cytosol)
   Genes: LOC100192910 [GRMZM2G093359]

30. Homogentisate oxygen 1,2-oxidoreductase (decyclizing)
   Oxygen + Homogentisate → 4-Maleyl-Acetoacetate  ( Mesophyll cytosol)
   Genes: LOC100192757 [GRMZM2G154093]

31. 4-Maleylacetoacetate cis-trans-isomerase
   4-Maleyl-Acetoacetate ⇌ 4-Fumaryl-Acetoacetate  ( Mesophyll cytosol)
   Genes: LOC100283891 [GRMZM2G124974]

32. 4-fumarylacetoacetate fumarylhydrolase
   H2O + 4-Fumaryl-Acetoacetate → Fum + 3-Ketobutyrate  ( Mesophyll cytosol)
   Genes: LOC100192910 [GRMZM2G093359]

33. 3,4-dihydroxyphenetylamine,ascorbate oxygen oxidoreductase (beta-hydroxylating)
   Oxygen + Ascorbate + Dopamine → H2O + Dehydroascorbate + L-Noradrenaline  ( Mesophyll plastid)
   Genes: LOC100217044 [GRMZM2G331638] or LOC100856943 [GRMZM2G108851] or LOC100217044 [GRMZM2G331638] or LOC100272529 [GRMZM2G041394] or LOC100217044 [GRMZM2G331638] or LOC103629698 [GRMZM2G171328] or LOC100217044 [GRMZM2G331638] or LOC100282143 [GRMZM2G112530] or LOC100856943 [GRMZM2G108851] or LOC100272529 [GRMZM2G041394] or LOC100856943 [GRMZM2G108851] or LOC103629698 [GRMZM2G171328] or LOC100856943 [GRMZM2G108851] or LOC100282143 [GRMZM2G112530] or LOC100272529 [GRMZM2G041394] or LOC103629698 [GRMZM2G171328] or LOC100272529 [GRMZM2G041394] or LOC100282143 [GRMZM2G112530] or LOC103629698 [GRMZM2G171328] or LOC100282143 [GRMZM2G112530]

34. 4-hydroxyphenylpyruvate carboxy-lyase
   3-(4-Hydroxyphenyl)Pyruvate → CO2 + 4-Hydroxyphenylacetaldehyde  ( Mesophyll cytosol)

35. 4-hydroxyphenylpyruvate carboxy-lyase
   3-(4-Hydroxyphenyl)Pyruvate → CO2 + 4-Hydroxyphenylacetaldehyde  ( Mesophyll plastid)

36. L-Dopachrome:oxygen oxidoreductase
   L-Dopachrome ⇌ CO2 + 5,6-Dihydroxyindole  ( Bundle sheath mitochondria)

37. L-Dopachrome:oxygen oxidoreductase
   L-Dopachrome ⇌ CO2 + 5,6-Dihydroxyindole  ( Bundle sheath plastid)

38. L-Dopachrome:oxygen oxidoreductase
   L-Dopachrome ⇌ CO2 + 5,6-Dihydroxyindole  ( Bundle Sheath Peroxisome)

39. L-Dopachrome:oxygen oxidoreductase
   L-Dopachrome ⇌ CO2 + 5,6-Dihydroxyindole  ( Mesophyll mitochondria)

40. L-Dopachrome:oxygen oxidoreductase
   L-Dopachrome ⇌ CO2 + 5,6-Dihydroxyindole  ( Mesophyll plastid)

41. 4-(2-Aminoethyl)-1,2-benzenediol oxygen oxidoreductase(deaminating)(flavin-containing)
   H2O + Oxygen + Dopamine → Hydrogen Peroxide + Ammonia + 3,4-Dihydroxyphenylacetaldehyde  ( Bundle sheath mitochondria)
   Genes: LOC100383438 [GRMZM2G147884] or LOC103641531 [GRMZM2G359298] or LOC100383438 [GRMZM2G147884] or LOC100279491 [GRMZM2G042660] or LOC103641531 [GRMZM2G359298] or LOC100279491 [GRMZM2G042660]

42. 3,4-Dihydroxyphenylacetaldehyde NAD+ oxidoreductase
   H2O + NAD + 3,4-Dihydroxyphenylacetaldehyde ⇌ H+ + NADH + 3,4-Dihydroxyphenylacetate  ( Bundle sheath mitochondria)
   Genes: LOC100382449 [GRMZM2G118800] or rf2 or LOC542567 [aldh2]

43. 4-(2-Aminoethyl)-1,2-benzenediol oxygen oxidoreductase(deaminating)(flavin-containing)
   H2O + Oxygen + Dopamine → Hydrogen Peroxide + Ammonia + 3,4-Dihydroxyphenylacetaldehyde  ( Bundle sheath plastid)
   Genes: LOC100383438 [GRMZM2G147884] or LOC103641531 [GRMZM2G359298] or LOC100383438 [GRMZM2G147884] or LOC100279491 [GRMZM2G042660] or LOC103641531 [GRMZM2G359298] or LOC100279491 [GRMZM2G042660]

44. 4-(2-Aminoethyl)-1,2-benzenediol oxygen oxidoreductase(deaminating)(flavin-containing)
   Oxygen + H2O + Dopamine → Hydrogen Peroxide + Ammonia + 3,4-Dihydroxyphenylacetaldehyde  ( Bundle Sheath Peroxisome)
   Genes: LOC100383438 [GRMZM2G147884] or LOC103641531 [GRMZM2G359298] or LOC100383438 [GRMZM2G147884] or LOC100279491 [GRMZM2G042660] or LOC103641531 [GRMZM2G359298] or LOC100279491 [GRMZM2G042660]

45. 4-(2-Aminoethyl)-1,2-benzenediol oxygen oxidoreductase(deaminating)(flavin-containing)
   H2O + Oxygen + Dopamine → Hydrogen Peroxide + Ammonia + 3,4-Dihydroxyphenylacetaldehyde  ( Mesophyll mitochondria)
   Genes: LOC100383438 [GRMZM2G147884] or LOC103641531 [GRMZM2G359298] or LOC100383438 [GRMZM2G147884] or LOC100279491 [GRMZM2G042660] or LOC103641531 [GRMZM2G359298] or LOC100279491 [GRMZM2G042660]

46. 3,4-Dihydroxyphenylacetaldehyde NAD+ oxidoreductase
   H2O + NAD + 3,4-Dihydroxyphenylacetaldehyde ⇌ H+ + NADH + 3,4-Dihydroxyphenylacetate  ( Mesophyll mitochondria)
   Genes: LOC100382449 [GRMZM2G118800] or rf2 or LOC542567 [aldh2]

47. 4-(2-Aminoethyl)-1,2-benzenediol oxygen oxidoreductase(deaminating)(flavin-containing)
   H2O + Oxygen + Dopamine → Hydrogen Peroxide + Ammonia + 3,4-Dihydroxyphenylacetaldehyde  ( Mesophyll plastid)
   Genes: LOC100383438 [GRMZM2G147884] or LOC103641531 [GRMZM2G359298] or LOC100383438 [GRMZM2G147884] or LOC100279491 [GRMZM2G042660] or LOC103641531 [GRMZM2G359298] or LOC100279491 [GRMZM2G042660]

48. 3,4-dihydroxyphenylethyleneglycol NAD+ oxidoreductase
   NAD + 3,4-Dihydroxyphenylethyleneglycol ⇌ NADH + H+ + 3,4-Dihydroxymandelaldehyde  ( Mesophyll plastid)
   Genes: GRMZM2G379044

49. 3,4-Dihydroxymandelaldehyde NAD+ oxidoreductase
   H2O + NAD + 3,4-Dihydroxymandelaldehyde ⇌ H+ + NADH + 3,4-Dihydroxymandelate  ( Bundle sheath mitochondria)
   Genes: rf2 or LOC542567 [aldh2]

50. 3,4-Dihydroxymandelaldehyde NAD+ oxidoreductase
   H2O + NAD + 3,4-Dihydroxymandelaldehyde ⇌ H+ + NADH + 3,4-Dihydroxymandelate  ( Mesophyll mitochondria)
   Genes: rf2 or LOC542567 [aldh2]

51. 3-Methoxy-4-hydroxyphenylglycolaldehyde NAD+ oxidoreductase
   H2O + NAD + 3-Methoxy-4-Hydroxyphenylglycolaldehyde → H+ + NADH + 3-Methoxy-4-Hydroxymandelate  ( Bundle sheath mitochondria)
   Genes: rf2 or LOC542567 [aldh2]

52. 3-Methoxy-4-hydroxyphenylglycolaldehyde NAD+ oxidoreductase
   H2O + NAD + 3-Methoxy-4-Hydroxyphenylglycolaldehyde → H+ + NADH + 3-Methoxy-4-Hydroxymandelate  ( Mesophyll mitochondria)
   Genes: rf2 or LOC542567 [aldh2]

53. L-tyrosine pyruvate aminotransferase
   L-Alanine + 3-(4-Hydroxyphenyl)Pyruvate → Pyruvate + L-Tyrosine  ( Bundle sheath mitochondria)
   Genes: LOC103634861 [GRMZM2G127308] or LOC100272716 [GRMZM2G127160] or LOC103634861 [GRMZM2G127308] or LOC100193435 [GRMZM2G141810] or LOC103634861 [GRMZM2G127308] or LOC103649700 [GRMZM2G066345] or LOC100272716 [GRMZM2G127160] or LOC100193435 [GRMZM2G141810] or LOC100272716 [GRMZM2G127160] or LOC103649700 [GRMZM2G066345] or LOC100193435 [GRMZM2G141810] or LOC103649700 [GRMZM2G066345]

54. 1,2-Benzenediol oxygen oxidoreductase
   Oxygen + 2 L-Tyrosine ⇌ 2 3,4-Dihydroxy-L-Phenylalanine  ( Bundle sheath mitochondria)
   Genes: AC209206.3_FG

55. 3,4-dihydroxy-L-phenylalanine oxygen oxidoreductase
   Oxygen + 2 3,4-Dihydroxy-L-Phenylalanine ⇌ 2 H2O + 2 Dopaquinone  ( Bundle sheath mitochondria)
   Genes: AC209206.3_FG

56. L-tyrosine pyruvate aminotransferase
   L-Alanine + 3-(4-Hydroxyphenyl)Pyruvate → Pyruvate + L-Tyrosine  ( Mesophyll mitochondria)
   Genes: LOC103634861 [GRMZM2G127308] or LOC100272716 [GRMZM2G127160] or LOC103634861 [GRMZM2G127308] or LOC100193435 [GRMZM2G141810] or LOC103634861 [GRMZM2G127308] or LOC103649700 [GRMZM2G066345] or LOC100272716 [GRMZM2G127160] or LOC100193435 [GRMZM2G141810] or LOC100272716 [GRMZM2G127160] or LOC103649700 [GRMZM2G066345] or LOC100193435 [GRMZM2G141810] or LOC103649700 [GRMZM2G066345]

Subsystem: Tyrosine metabolism